# Flagellar assembly - Lactococcus sp. KTH0-1S
KEGG pathway lakt02040
Organism: Lactococcus sp. KTH0-1S (Prokaryotes > Bacteria > Bacilli > Lactococcus)
Projected from a reference pathway through KEGG orthologs, so not all of it need apply to this organism.
Only part of this genome's gene assignments is listed here.
Class: Cellular Processes > Cell motility

Genes
rpoD (ACRYLU_02525): RNA polymerase primary sigma factor [K03086]
